chitin degradation to ethanol in an organism or community that the file does not name
Subsystem of L_lactis_3A (DriesClose/Validation-PaRMMoSaHN), a genome-scale metabolic model of an organism or community that the file does not name. It holds 5 reactions and 2 genes.

1. (S)-malate:NAD+ oxidoreductase (decarboxylating) (rxn00159_c0), EC 1.1.1.38
   NAD + L-Malate → CO2 + Pyruvate + NADH  (cytosol)
   Genes: EABAIN_05255

2. oxaloacetate carboxy-lyase (pyruvate-forming) (rxn00162_c0), EC 1.1.1.38
   H+ + Oxaloacetate → CO2 + Pyruvate  (cytosol)
   Genes: EABAIN_03340

3. Acetate:CoA ligase (AMP-forming) (rxn00175_c0), EC 6.2.1.1
   ATP + CoA + Acetate → PPi + H+ + AMP + Acetyl-CoA  (cytosol)

4. ATP:acetate adenylyltransferase (rxn00226_c0), EC 6.2.1.1
   ATP + Acetate → PPi + Acetyl adenylate  (cytosol)

5. acetyl adenylate:CoA acetyltransferase (rxn00176_c0), EC 6.2.1.1
   CoA + Acetyl adenylate → H+ + AMP + Acetyl-CoA  (cytosol)